07_mko_biomass_model (xinlia/BuildGEM): Membrane Lipid Metabolism
Organism: Methylomonas koyamae
4 reactions.
The model file names no subsystems; reactions are grouped by the subsystem or pathway that their identifiers have in BiGG, VMH, KEGG or MetaCyc, so a group may be only a fragment of its pathway.

reaction | equation | compartment | EC | gene rule | PMID
Acetyl-CoA carboxylase | Acetyl-CoA + ATP + Bicarbonate -> Malonyl CoA + ADP + H+ + Phosphate | cytosol | 6.4.1.2 | - | -
Malonyl-CoA-ACP transacylase | Acyl carrier protein + Malonyl CoA -> Malonyl-[acyl-carrier protein] + Coenzyme A | cytosol | 2.3.1.-, 2.3.1.0, 2.3.1.39, 2.3.1.85, 2.3.1.86 | - | -
Beta-ketoacyl-ACP synthase | Acetyl-ACP + H+ + Malonyl-[acyl-carrier protein] -> Acetoacetyl-ACP + Acyl carrier protein + CO2 | cytosol | 2.3.1.-, 2.3.1.179, 2.3.1.180, 2.3.1.41, 2.3.1.85, 2.3.1.86 | - | -
Beta-ketoacyl-ACP synthase (2) | Acetyl-CoA + H+ + Malonyl-[acyl-carrier protein] -> Acetoacetyl-ACP + CO2 + Coenzyme A | cytosol | 2.3.1.180 | - | -